Carbohydrate Metabolism in an organism or community that the file does not name
Subsystem of AA2 (Toepfer-Lab/C7-maize-syncom), a genome-scale metabolic model of an organism or community that the file does not name. It holds 3 reactions and 3 genes.
The model file names no subsystems; reactions are grouped by the subsystem or pathway that their identifiers have in BiGG, VMH, KEGG or MetaCyc, so a group may be only a fragment of its pathway.

1. N-acetyl-D-mannosamine kinase
   N-Acetyl-D-mannosamine + ATP => N-Acetyl-D-mannosamine 6-phosphate + ADP + H+  (cytosol)
   Genes: WP_079212477.1

2. Catechol oxygen 2 3-oxidoreductasedecyclizing
   Catechol + O2 => 2-Hydroxymuconate semialdehyde  (cytosol)
   Genes: WP_231194111.1

3. Aldose 1-epimerase, EC 5.1.3.3
   Alpha D-glucose <=> D-Glucose  (cytosol)
   Genes: WP_007874648.1
   MetaNetX MNXR137960